Lysine degradation in Yarrowia lipolytica CLIB122
Subsystem of Model Exported from COBRA Toolbox (Ampholyt/ppa-yli-comparison), a genome-scale metabolic model of Yarrowia lipolytica CLIB122. It holds 3 reactions and 3 genes.

reaction | equation | compartment | EC | gene rule | PMID
2-oxoadipate dehydrogenase | NAD + CoA + 2-oxoadipic acid => NADH + CO2 + glutaryl-CoA | cytoplasm | - | YALI0F23749g | -
crotonyl-CoA hydratase | H2O + crotonoyl-CoA <=> (S)-3-hydroxybutanoyl-CoA | cytoplasm | - | YALI0B10406g | -
(S)-3-Hydroxybutanoyl-CoA oxidoreductase | NAD + (S)-3-hydroxybutanoyl-CoA => H+_p+1 + NADH + acetoacetyl-CoA | cytoplasm | - | YALI0C08811g | -